agita_genomic (mishakula-group/Dechloromonas_agitata_GSM): L-lactaldehyde degradation (anaerobic)
Organism: an organism or community that the file does not name
4 reactions and 1 gene.

reaction | equation | compartment | EC | gene rule | PMID
rxn01305_c0: 1,2-Ethanediol:NAD+ oxidoreductase | NAD-c0 + 1,2-Ethanediol ⇌ H+-c0 + NADH-c0 + Glycolaldehyde-c0 | cytosol | 1.1.1.77 | NZ_KI912532_1_1578442_1579611 | -
rxn01615_c0: Propane-1,2-diol:NAD+ oxidoreductase | NAD-c0 + 1,2-Propanediol ⇌ H+-c0 + NADH-c0 + L-Lactaldehyde-c0 | cytosol | 1.1.1.77 | NZ_KI912532_1_1578442_1579611 | -
ALCD21_D: (R)-Propane-1,2-diol:NAD+ oxidoreductase | NAD-c0 + (R)-1,2-Propanediol-c0 ⇌ H+-c0 + NADH-c0 + D-Lactaldehyde-c0 | cytosol | 1.1.1.77 | NZ_KI912532_1_1578442_1579611 | -
rxn15317_c0: (S)-Propane-1,2-diol:NAD+ oxidoreductase | NAD-c0 + (S)-Propane-1,2-diol-c0 ⇌ H+-c0 + NADH-c0 + L-Lactaldehyde-c0 | cytosol | 1.1.1.77 | NZ_KI912532_1_1578442_1579611 | -